1005999.13 (emmamglass/ProbioticsAndWomensHealth): Taurine and hypotaurine metabolism
Organism: Leminorella grimontii ATCC 33999 = DSM 5078
3 reactions and 5 genes.
The model file names no subsystems; reactions are grouped by the subsystem or pathway that their identifiers have in BiGG, VMH, KEGG or MetaCyc, so a group may be only a fragment of its pathway.
Identifiers like lri:NCTC12151_02313 are KEGG genes, often of other species, which seem to stand in for this genome's matching genes.

1. Acetate Kinase (Ec:2.7.2.1), EC 2.7.2.15
   ATP + Acetate ⇌ Acetylphosphate + ADP  (cytosol)
   Genes: lri:NCTC12151_02313 or achr:C2U31_11105

2. Acetyl-Coa:Phosphate Acetyltransferase, EC 2.3.1.8
   Phosphate + Acetyl-CoA ⇌ CoA + Acetylphosphate  (cytosol)
   Genes: lri:NCTC12151_02314

3. (5-L-Glutamyl)-Peptide:Taurine 5-Glutamyltransferase, EC 2.3.2.2
   Taurine + (5-L-Glutamyl)-peptide ⇌ 5-Glutamyl-taurine + Peptide  (cytosol)
   Genes: lri:NCTC12151_03704 or hpaz:K756_11830